Generated by homology with MetaCyc database (JunGeng/Microbiota-D3): L-lyxose degradation
Organism: an organism or community that the file does not name
3 reactions and 6 genes.

1. L-xylulose kinase, EC 2.7.1.53
   ATP + L-xylulose → ADP + L-xylulose 5-phosphate + H+  (system)
   Genes: WP_004604961.1 or WP_004606365.1

2. L-ribulose-5-phosphate 3-epimerase, EC 5.1.3.22
   L-xylulose 5-phosphate → L-ribulose 5-phosphate  (system)
   Genes: WP_004604962.1 or WP_004606366.1

3. L-ribulose-5-phosphate 4-epimerase, EC 5.1.3.4
   L-ribulose 5-phosphate ⇌ D-xylulose 5-phosphate  (system)
   Genes: WP_004604964.1 or WP_039909599.1

Genes: WP_004604964.1, WP_039909599.1, WP_004604961.1, WP_004606365.1, WP_004604962.1, WP_004606366.1